# Folate Biosynthesis (SMP0436017)

Organism: Campylobacter lari RM2100
Category: Metabolite Pathway / Metabolic
Propagated by homology from SMP0000925

## Description
The biosynthesis of folic acid begins as a product of purine nucleotides de novo biosynthesis pathway. Purine nucleotides are involved in a reaction with water through a GTP cyclohydrolase 1 protein complex, resulting in a hydrogen ion, formic acid and 7,8-dihydroneopterin 3-triphosphate. The latter compound is dephosphorylated through a dihydroneopterin triphosphate pyrophosphohydrolase resulting in the release of a pyrophosphate, hydrogen ion and 7,8-dihydroneopterin 3-phosphate. The latter product reacts with water spontaneously resulting in the release of a phosphate and a 7,8 -dihydroneopterin. 7,8 -dihydroneopterin reacts with a dihydroneopterin aldolase, releasing a glycoaldehyde and 6-hydroxymethyl-7,9-dihydropterin. Continuing, 6-hydroxymethyl-7,9-dihydropterin is phosphorylated with a ATP-driven 6-hydroxymethyl-7,8-dihydropterin pyrophosphokinase resulting in a (2-amino-4-hydroxy-7,8-dihydropteridin-6-yl)methyl diphosphate. Chorismate is metabolized by reacting with L-glutamine through a 4-amino-4-deoxychorismate synthase resulting in L-glutamic acid and 4-amino-4-deoxychorismate. The latter product is then catalyzed via an aminodeoxychorismate lyase resulting in pyruvic acid, hydrogen ion and p-aminobenzoic acid. (2-amino-4-hydroxy-7,8-dihydropteridin-6-yl)methyl diphosphate and p-aminobenzoic acid react with the help of a dihydropteroate synthase resulting in pyrophosphate and 7,8-dihydropteroic acid. This compound then reacts with L-glutamic acid through an ATP driven bifunctional folylpolyglutamate synthease / dihydrofolate synthease resulting in a 7,8-dihydrofolate monoglutamate. 7,8-dihydrofolate monoglutamate is then reduced via a NADPH mediated dihydrofolate reductase resulting in a tetrahydrofate which will continue and become a metabolite of the folate pathway